Glycine, serine and threonine metabolism in Megasphaera elsdenii DSM 20460
Subsystem of Path2Models BMID000000140722, a genome-scale metabolic model of Megasphaera elsdenii DSM 20460. It holds 18 reactions and 24 genes.
The model assigns no subsystems; reactions are grouped by the KEGG pathway of their KEGG reaction, so a group may be only a fragment of its pathway. Arrows are two-way because the pipeline did not curate directions.

1. L-Allothreonine acetaldehyde-lyase, EC 4.1.2.48, 4.1.2.49, 4.1.2.5
   glycine + acetaldehyde <=> L-allothreonine zwitterion  (intracellular)
   Genes: MELS_1344 or MELS_2187

2. ATP:L-aspartate 4-phosphotransferase, EC 2.7.2.4
   ATP + L-aspartate(1-) <=> 4-phosphonato-L-aspartic acid(2-) + ADP  (intracellular)
   Genes: MELS_2095

3. L-Aspartate-4-semialdehyde:NADP+ oxidoreductase (phosphorylating), EC 1.2.1.11
   H(+) + 4-phosphonato-L-aspartic acid(2-) + NADPH <=> L-aspartate 4-semialdehyde + NADP(+) + phosphate  (intracellular)
   Genes: MELS_1018

4. L-Homoserine:NAD+ oxidoreductase, EC 1.1.1.3
   H(+) + NADH(2-) + L-aspartate 4-semialdehyde <=> L-homoserine zwitterion + NAD(+)  (intracellular)
   Genes: MELS_0958

5. ATP:L-homoserine O-phosphotransferase, EC 2.7.1.39
   H(+) + O-phosphonato-L-homoserine(2-) + ADP <=> ATP + L-homoserine zwitterion  (intracellular)
   Genes: MELS_0959

6. L-homoserine:NADP+ oxidoreductase, EC 1.1.1.3
   H(+) + L-aspartate 4-semialdehyde + NADPH <=> L-homoserine zwitterion + NADP(+)  (intracellular)
   Genes: MELS_0958

7. 3-Phospho-D-glycerate:NAD+ 2-oxidoreductase, EC 1.1.1.95
   H(+) + NADH(2-) + 3-phospho-hydroxypyruvate <=> 3-phospho-D-glycerate + NAD(+)  (intracellular)
   Genes: MELS_0211 or MELS_0679 or MELS_0683 or MELS_0904

8. 2-Phospho-D-glycerate 2,3-phosphomutase, EC 5.4.2.1, 5.4.2.4
   3-phospho-D-glycerate <=> 2-phospho-D-glycerate  (intracellular)
   Genes: MELS_0869 or MELS_0905

9. ATP:(R)-glycerate 3-phosphotransferase, EC 2.7.1.31
   H(+) + 3-phospho-D-glycerate + ADP <=> D-glycerate + ATP  (intracellular)
   Genes: MELS_1339

10. dihydrolipoylprotein:NAD+ oxidoreductase, EC 1.8.1.4
   H(+) + NADH(2-) + lipoylprotein <=> dihydrolipoylprotein + NAD(+)  (intracellular)
   Genes: MELS_2028

11. 3-Phosphoserine:2-oxoglutarate aminotransferase, EC 2.6.1.52
   2-oxoglutarate + O-phospho-L-serine <=> 3-phospho-hydroxypyruvate + L-glutamate  (intracellular)
   Genes: MELS_0903

12. L-threonine ammonia-lyase (2-oxobutanoate-forming), EC 4.3.1.19
   NH4(+) + 2-oxobutanoate <=> L-threonine zwitterion  (intracellular)
   Genes: MELS_1276

13. L-threonine acetaldehyde-lyase (glycine-forming), EC 4.1.2.48, 4.1.2.5
   glycine + acetaldehyde <=> L-threonine zwitterion  (intracellular)
   Genes: MELS_1344 or MELS_2187

14. O-phospho-L-homoserine phosphate-lyase (adding water;L-threonine-forming), EC 4.2.3.1, 4.2.99.2
   O-phosphonato-L-homoserine(2-) + H2O <=> L-threonine zwitterion + phosphate  (intracellular)
   Genes: MELS_1583

15. L-serine ammonia-lyase, EC 4.2.1.13, 4.3.1.15, 4.3.1.17, 4.3.1.19
   NH4(+) + pyruvate <=> L-serine  (intracellular)
   Genes: MELS_0290 or MELS_0291 or MELS_1276

16. CDP-diacylglycerol:L-serine 3-phosphatidyltransferase, EC 2.7.8.8
   H(+) + CMP + 3-sn-phosphatidyl-L-serine <=> a CDP-diacylglycerol + L-serine  (intracellular)
   Genes: MELS_0020

17. L-serine hydro-lyase [adding 1-C-(indol-3-yl)glycerol 3-phosphate; L-tryptophan and glyceraldehyde-3-phosphate-forming], EC 4.2.1.20
   H2O + D-glyceraldehyde 3-phosphate + L-tryptophan zwitterion <=> L-serine + (1S,2R)-1-C-(indol-3-yl)glycerol 3-phosphate(2-)  (intracellular)
   Genes: MELS_0251 or MELS_0252

18. Trimethylaminoacetate:L-homosysteine S-methyltransferase, EC 2.1.1.5
   homocysteine zwitterion + betaine <=> N,N-dimethylglycine zwitterion + L-methionine zwitterion  (intracellular)
   Genes: MELS_1389 or MELS_1849

Genes: MELS_0869, MELS_0905, MELS_1339, MELS_0211, MELS_0679, MELS_0683, MELS_0904, MELS_1344, MELS_2187, MELS_2095, MELS_0903, MELS_1276, MELS_1583, MELS_1018, MELS_0290, MELS_0291, MELS_0959, MELS_0958, MELS_2028, MELS_0020, MELS_0251, MELS_0252, MELS_1389, MELS_1849